Cholesterol metabolism in Homo sapiens
Subsystem of SF_295_Zielinski_2017_core (PhysiCelldFBA/dfba_sbml_models), a genome-scale metabolic model of Homo sapiens. It holds 15 reactions and 14 genes.
The model file names no subsystems; reactions are grouped by the subsystem or pathway that their identifiers have in BiGG, VMH, KEGG or MetaCyc, so a group may be only a fragment of its pathway.

reaction | equation | compartment | EC | gene rule | PMID
C-4 sterol methyl oxidase (4,4-dimethylzymosterol) | 4,4-dimethylzymosterol + 3 H+ + 3 Nicotinamide adenine dinucleotide phosphate - reduced + 3 O2 => 4-Methylzymosterol intermediate 1 + 4 H2O + 3 Nicotinamide adenine dinucleotide phosphate | endoplasmic reticulum | - | MSMO1 | -
C-3 sterol dehydrogenase (4-methylzymosterol) | 4-Methylzymosterol intermediate 1 + Nicotinamide adenine dinucleotide phosphate => 4-Methylzymosterol intermediate 2 + CO2 + H+ + Nicotinamide adenine dinucleotide phosphate - reduced | endoplasmic reticulum | - | NSDHL | -
C-4 methyl sterol oxidase | 4-Methylzymosterol intermediate 2 + Nicotinamide adenine dinucleotide phosphate + O2 => CO2 + H+ + Nicotinamide adenine dinucleotide phosphate - reduced + zymosterol intermediate 2 | endoplasmic reticulum | - | NSDHL | -
C-3 sterol keto reductase (zymosterol) | H+ + Nicotinamide adenine dinucleotide phosphate - reduced + zymosterol intermediate 2 => Nicotinamide adenine dinucleotide phosphate + zymosterol | endoplasmic reticulum | - | HSD17B4 | -
3-beta-hydroxysteroid-delta(8),delta(7)-isomerase | zymosterol => Cholesta-7,24-dien-3beta-ol | endoplasmic reticulum | 5.3.3.5 | EBP | -
24-dehydrocholesterol reductase [Precursor] | Cholesta-7,24-dien-3beta-ol + Flavin adenine dinucleotide reduced + H+ => Flavin adenine dinucleotide oxidized + 5alpha-Cholest-7-en-3beta-ol | endoplasmic reticulum | - | DHCR24 | -
Lathosterol oxidase | H+ + 5alpha-Cholest-7-en-3beta-ol + Nicotinamide adenine dinucleotide phosphate - reduced + O2 => 7-Dehydrocholesterol + 2 H2O + Nicotinamide adenine dinucleotide phosphate | endoplasmic reticulum | 1.14.21.6 | SC5D | -
7-dehydrocholesterol reductase | 7-Dehydrocholesterol + H+ + Nicotinamide adenine dinucleotide phosphate - reduced => Cholesterol + Nicotinamide adenine dinucleotide phosphate | endoplasmic reticulum | 1.3.1.21 | DHCR7 | -
sterol O-acyltransferase (acyl-Coenzyme A: cholesterol acyltransferase) 1 | R group 1 Coenzyme A homo sapiens + Cholesterol => Coenzyme A + cholesterol ester | endoplasmic reticulum | - | SOAT1 | -
dimethylallyltranstransferase | Dimethylallyl diphosphate + Isopentenyl diphosphate => Geranyl diphosphate + Diphosphate | peroxisome | 2.5.1.1 | FDPS | -
geranyltranstransferase | Geranyl diphosphate + Isopentenyl diphosphate => Farnesyl diphosphate + Diphosphate | peroxisome | 2.5.1.10 | FDPS | -
hydroxymethylglutaryl-CoA lyase | Hydroxymethylglutaryl-CoA => Acetoacetate + Acetyl-CoA | mitochondrion | 4.1.3.4 | HMGCL or HMGCLL1 | -
cytochrome P450 lanosterol 14-alpha-demethylase | 2 H+ + Lanosterol + 3 Nicotinamide adenine dinucleotide phosphate - reduced + 3 O2 => 4,4-dimethylcholesta-8,14,24-trienol + Formate + 4 H2O + 3 Nicotinamide adenine dinucleotide phosphate | endoplasmic reticulum | - | CYP51A1 | -
Squalene synthase | 2 Farnesyl diphosphate + H+ + Nicotinamide adenine dinucleotide phosphate - reduced => Nicotinamide adenine dinucleotide phosphate + 2 Diphosphate + Squalene | endoplasmic reticulum | 2.5.1.21 | FDFT1 | -
Squalene epoxidase, endoplasmic reticular (NADP) | H+ + Nicotinamide adenine dinucleotide phosphate - reduced + O2 + Squalene => (S)-Squalene-2,3-epoxide + H2O + Nicotinamide adenine dinucleotide phosphate | endoplasmic reticulum | 1.14.13.132, 1.14.14.17, 1.14.99.7 | SQLE | -